Stanieria-Cyanosphaera (paromita98/RECONSTRUCTION-OF-GENOME-SCALE-METABOLIC-MODEL): ribitol degradation
Organism: Stanieria cyanosphaera
3 reactions and 1 gene.

- NAD + Ribitol ⇌ H+ + NADH + D-Ribulose in the cytosol. Ribitol:NAD+ 2-oxidoreductase (EC 1.1.1.56), no gene assigned.
- ATP + D-Ribulose → H+ + ADP + D-Ribulose5-phosphate in the cytosol. ATP:D-ribulose 5-phosphotransferase (EC 2.7.1.47), encoded by NC_019748_1_4354435_4353209.
- NAD + Ribitol ⇌ H+ + NADH + alpha-D-Ribulose in the cytosol. Ribitol:NAD+ 2-oxidoreductase (EC 1.1.1.56), no gene assigned.